# Cardiolipin Biosynthesis CL(14:0/20:4(5Z,8Z,11Z,14Z)/20:5(5Z,8Z,11Z,14Z,17Z)/22:5(7Z,10Z,13Z,16Z,19Z)) (SMP0276594)

Organism: Mus musculus
Category: Metabolite Pathway / Metabolic

## Reactions among these elements
1. Dihydroxyacetone phosphate + NADH => Glycerol 3-phosphate + NAD; catalyst: Glycerol-3-phosphate dehydrogenase [NAD(+)], cytoplasmic (Gpd1)
2. CDP-DG(14:0/20:4(5Z,8Z,11Z,14Z)) + Glycerol 3-phosphate => PGP(14:0/20:4(5Z,8Z,11Z,14Z)) + Cytidine monophosphate; catalyst: CDP-diacylglycerol--glycerol-3-phosphate 3-phosphatidyltransferase, mitochondrial
3. Tetradecanoyl-CoA  + Glycerol 3-phosphate => Coenzyme A + LysoPA(14:0/0:0); catalyst: Glycerol-3-phosphate acyltransferase (Gpam), glycerol-3-phosphate acyltransferase
4. LysoPA(14:0/0:0) + Arachidonyl-CoA => Coenzyme A + PA(14:0/20:4(5Z,8Z,11Z,14Z)); catalyst: 1-Acyl-sn-glycerol-3-phosphate acyltransferase epsilon

## Proteins
Glycerol-3-phosphate dehydrogenase [NAD(+)], cytoplasmic (Gpd1, P13707); Glycerol-3-phosphate dehydrogenase [NAD(+)], cytoplasmic (Gpd1, Q5DTS5); 1-Acyl-sn-glycerol-3-phosphate acyltransferase epsilon (Agpat5, Q9D1E8); 1-acyl-sn-glycerol-3-phosphate acyltransferase epsilon (Agpat5, Q8CGN6); Phosphatidate cytidylyltransferase 2 (Cds2, Q99L43); Phosphatidate cytidylyltransferase 2 (Cds2, Q6NSU1); CDP-diacylglycerol--glycerol-3-phosphate 3-phosphatidyltransferase, mitochondrial (Pgs1, Q8BHF7); CDP-diacylglycerol--glycerol-3-phosphate 3-phosphatidyltransferase, mitochondrial (Pgs1, Q8R4R7); Phosphatidylglycerophosphatase and protein-tyrosine phosphatase 1 (Ptpmt1, Q66GT5); Phosphatidylglycerophosphatase and protein-tyrosine phosphatase 1 (Ptpmt1, Q9D622); Glycerol-3-phosphate acyltransferase; Cardiolipin synthase

## Genes in the diagram
Gpam, Crls1

## Metabolites
Arachidonyl-CoA; CDP-DG(14:0/20:4(5Z,8Z,11Z,14Z)); Coenzyme A; Cytidine monophosphate; Cytidine triphosphate; Dihydroxyacetone phosphate; Glycerol 3-phosphate; Hydrogen Ion; LysoPA(14:0/0:0); NAD; NADH; PA(14:0/20:4(5Z,8Z,11Z,14Z)); PG(16:0/16:0); PGP(14:0/20:4(5Z,8Z,11Z,14Z)); Phosphate; Pyrophosphate; Tetradecanoyl-CoA ; Water

## Description
Cardiolipin (CL) is an important component of the inner mitochondrial membrane where it constitutes about 20% of the total lipid composition. It is essential for the optimal function of numerous enzymes that are involved in mitochondrial energy metabolism (Wikipedia). Cardiolipin biosynthesis occurs mainly in the mitochondria, but there also exists an alternative synthesis route for CDP-diacylglycerol that takes place in the endoplasmic reticulum. This second route may supplement this pathway. All membrane-localized enzymes are coloured dark green in the image. First, dihydroxyacetone phosphate (or glycerone phosphate) from glycolysis is used by the cytosolic enzyme glycerol-3-phosphate dehydrogenase [NAD(+)] to synthesize sn-glycerol 3-phosphate. Second, the mitochondrial outer membrane enzyme glycerol-3-phosphate acyltransferase esterifies an acyl-group to the sn-1 position of sn-glycerol 3-phosphate to form 1-acyl-sn-glycerol 3-phosphate (lysophosphatidic acid or LPA). Third, the enzyme 1-acyl-sn-glycerol-3-phosphate acyltransferase converts LPA into phosphatidic acid (PA or 1,2-diacyl-sn-glycerol 3-phosphate) by esterifying an acyl-group to the sn-2 position of the glycerol backbone. PA is then transferred to the inner mitochondrial membrane to continue cardiolipin synthesis. Fourth, magnesium-dependent phosphatidate cytidylyltransferase catalyzes the conversion of PA into CDP-diacylglycerol. Fifth, CDP-diacylglycerol--glycerol-3-phosphate 3-phosphatidyltransferase synthesizes phosphatidylglycerophosphate (PGP). Sixth, phosphatidylglycerophosphatase and protein-tyrosine phosphatase dephosphorylates PGP to form phosphatidylglycerol (PG). Last, cardiolipin synthase catalyzes the synthesis of cardiolipin by transferring a phosphatidyl group from a second CDP-diacylglycerol to PG. It requires a divalent metal cation cofactor.

## References
PMID 3027100, PMID 3755721, PMID 3015943, PMID 1721057, PMID 16682971, PMID 16141072